m9-EX_glyc_e5.0Context_Model (extrevaro/e-merlin): Pyruvate metabolism
Organism: Escherichia coli str. K-12 substr. MG1655
5 reactions and 14 genes.
The model file names no subsystems; reactions are grouped by the subsystem or pathway that their identifiers have in BiGG, VMH, KEGG or MetaCyc, so a group may be only a fragment of its pathway.

1. Acetaldehyde dehydrogenase (acetylating) (ACALD), EC 1.2.1.10
   Acetaldehyde + Coenzyme A + Nicotinamide adenine dinucleotide <-> Acetyl-CoA + H+ + Nicotinamide adenine dinucleotide - reduced  (cytosol)
   Genes: mhpF or adhE

2. Phosphotransacetylase (PTAr), EC 2.3.1.8
   Acetyl-CoA + Phosphate <-> Acetyl phosphate + Coenzyme A  (cytosol)
   Genes: pta or eutD

3. Acetate kinase (ACKr), EC 2.7.2.1, 2.7.2.15
   Acetate + ATP C10H12N5O13P3 <-> Acetyl phosphate + ADP C10H12N5O10P2  (cytosol)
   Genes: purT or ackA or tdcD

4. Acetyl-CoA synthetase (ACS), EC 6.2.1.1
   Acetate + ATP C10H12N5O13P3 + Coenzyme A -> Acetyl-CoA + AMP C10H12N5O7P + Diphosphate  (cytosol)
   Genes: acs

5. Pyruvate formate lyase (PFL), EC 2.3.1.54
   Coenzyme A + Pyruvate -> Acetyl-CoA + Formate  (cytosol)
   Genes: (pflA and pflB) or (pflA and tdcE) or (pflD and pflC) or (pflA and pflB and grcA)

Genes: mhpF, adhE, purT, ackA, tdcD, acs, pflA, pflB, tdcE, pflD, pflC, grcA, pta, eutD